One subsystem of CL_bin_17_pep (JianfengLiu1/Biohydrogen_GEMs_iMeta), a genome-scale metabolic model of an organism or community that the file does not name: 21 reactions and 6 genes.
The model file names no subsystems; reactions are grouped by the subsystem or pathway that their identifiers have in BiGG, VMH, KEGG or MetaCyc, so a group may be only a fragment of its pathway.

1. Acetaldehyde reversible transport
   Acetaldehyde [extracellular space] <=> Acetaldehyde [cytosol]
   Genes: none (spontaneous)

2. Transport of N-Acetyl-L-Glutamate, Diffusion
   N-Acetyl-L-glutamate [cytosol] <=> N-Acetyl-L-glutamate [extracellular space]

3. N-acetyl-D-mannosamine transport via PTS
   N-Acetyl-D-mannosamine [extracellular space] + Phosphoenolpyruvate [cytosol] => N-Acetyl-D-mannosamine 6-phosphate [cytosol] + Pyruvate [cytosol]
   Genes: CL_bin_17_GM000554

4. Choline transport via proton symport
   Choline [extracellular space] + H+ [extracellular space] => Choline [cytosol] + H+ [cytosol]
   Genes: CL_bin_17_GM000214

5. CO2 transporter via diffusion
   CO2 [extracellular space] <=> CO2 [cytosol]
   Genes: none (spontaneous)

6. Cytidine transport in via sodium symport
   Cytidine [extracellular space] + Sodium [extracellular space] => Cytidine [cytosol] + Sodium [cytosol]

7. Deoxycytidine transport in via proton symport
   Deoxycytidine [extracellular space] + H+ [extracellular space] => Deoxycytidine [cytosol] + H+ [cytosol]

8. Deoxyribose transport via ABC system
   ATP [cytosol] + Deoxyribose [extracellular space] + H2O [cytosol] => ADP [cytosol] + Deoxyribose [cytosol] + H+ [cytosol] + Phosphate [cytosol]
   Genes: CL_bin_17_GM000524

9. D lactate transport via proton symport
   H+ [extracellular space] + D-Lactate [extracellular space] => H+ [cytosol] + D-Lactate [cytosol]
   Genes: CL_bin_17_GM000115

10. Iron  II  transport
   Fe2+ [extracellular space] => Fe2+ [cytosol]
   Genes: CL_bin_17_GM000866

11. Fructose transport via PEP:Pyr PTS (f6p generating)
   D-Fructose [extracellular space] + Phosphoenolpyruvate [cytosol] => D-Fructose 6-phosphate [cytosol] + Pyruvate [cytosol]
   Genes: CL_bin_17_GM000143

12. H2O transport via diffusion
   H2O [extracellular space] <=> H2O [cytosol]
   Genes: none (spontaneous)

13. Maltose transport in via proton symport
   H+ [extracellular space] + Maltose [extracellular space] => H+ [cytosol] + Maltose [cytosol]

14. Nicotinic acid transport
   Nicotinate [extracellular space] <=> Nicotinate [cytosol]

15. Nmntp
   H+ [extracellular space] + NMN [extracellular space] => H+ [cytosol] + NMN [cytosol]

16. Octadecenoate  n C181  transport in via uniport
   Octadecenoate (n-C18:1) [extracellular space] <=> Octadecenoate (n-C18:1) [cytosol]

17. Putrescine/ornithine antiporter
   Ornithine [cytosol] + Putrescine [extracellular space] <=> Ornithine [extracellular space] + Putrescine [cytosol]

18. Spermidine transport in via proton antiport
   H+ [extracellular space] + Spermidine [cytosol] => H+ [cytosol] + Spermidine [extracellular space]

19. Thymidine transport in via sodium symport
   Sodium [extracellular space] + Thymidine [extracellular space] => Sodium [cytosol] + Thymidine [cytosol]

20. Thymine reversible transport via facilated diffusion
   Thymine [extracellular space] <=> Thymine [cytosol]

21. Major Facilitator(MFS) TCDB:2.A.1.44.1
   L-Homoserine [extracellular space] <=> L-Homoserine [cytosol]

Genes: CL_bin_17_GM000554, CL_bin_17_GM000214, CL_bin_17_GM000524, CL_bin_17_GM000115, CL_bin_17_GM000866, CL_bin_17_GM000143

Subsystem: Transport, extracellular